Path2Models BMID000000142477: Caprolactam degradation
Organism: Sulfolobus islandicus (strain REY15A)
1 reaction and 2 genes.
The model assigns no subsystems; reactions are grouped by the KEGG pathway of their KEGG reaction, so a group may be only a fragment of its pathway. Arrows are two-way because the pipeline did not curate directions.

- H(+) + NADH(2-) + 3-oxoadipyl-CoA(5-) <=> 3-hydroxyadipyl-CoA + NAD(+) in the intracellular. (S)-3-hydroxyacyl-CoA:NAD+ oxidoreductase (EC 1.1.1.157, 1.1.1.35), encoded by SIRE_RS11400 [SiRe_2247] or SIRE_RS11820 [SiRe_2330].